Cardiolipin Biosynthesis CL(a-13:0/i-16:0/19:0/20:0) (SMP0513503)

Organism: Mus musculus
Category: Metabolite Pathway / Metabolic

Description
Cardiolipin (CL) is an important component of the inner mitochondrial membrane where it constitutes about 20% of the total lipid composition. It is essential for the optimal function of numerous enzymes that are involved in mitochondrial energy metabolism (Wikipedia). Cardiolipin biosynthesis occurs mainly in the mitochondria, but there also exists an alternative synthesis route for CDP-diacylglycerol that takes place in the endoplasmic reticulum. This second route may supplement this pathway. All membrane-localized enzymes are coloured dark green in the image. First, dihydroxyacetone phosphate (or glycerone phosphate) from glycolysis is used by the cytosolic enzyme glycerol-3-phosphate dehydrogenase [NAD(+)] to synthesize sn-glycerol 3-phosphate. Second, the mitochondrial outer membrane enzyme glycerol-3-phosphate acyltransferase esterifies an acyl-group to the sn-1 position of sn-glycerol 3-phosphate to form 1-acyl-sn-glycerol 3-phosphate (lysophosphatidic acid or LPA). Third, the enzyme 1-acyl-sn-glycerol-3-phosphate acyltransferase converts LPA into phosphatidic acid (PA or 1,2-diacyl-sn-glycerol 3-phosphate) by esterifying an acyl-group to the sn-2 position of the glycerol backbone. PA is then transferred to the inner mitochondrial membrane to continue cardiolipin synthesis. Fourth, magnesium-dependent phosphatidate cytidylyltransferase catalyzes the conversion of PA into CDP-diacylglycerol. Fifth, CDP-diacylglycerol--glycerol-3-phosphate 3-phosphatidyltransferase synthesizes phosphatidylglycerophosphate (PGP). Sixth, phosphatidylglycerophosphatase and protein-tyrosine phosphatase dephosphorylates PGP to form phosphatidylglycerol (PG). Last, cardiolipin synthase catalyzes the synthesis of cardiolipin by transferring a phosphatidyl group from a second CDP-diacylglycerol to PG. It requires a divalent metal cation cofactor.

Reactions among these elements
1. Dihydroxyacetone phosphate + NADH => Glycerol 3-phosphate + NAD; catalysed by Glycerol-3-phosphate dehydrogenase [NAD(+)], cytoplasmic (Gpd1)
2. Anteisotridecanoyl-CoA + Glycerol 3-phosphate => Coenzyme A + LysoPA(a-13:0/0:0); catalysed by Glycerol-3-phosphate acyltransferase
3. LysoPA(a-13:0/0:0) + Isohexadecanoyl-CoA => PA(a-13:0/i-16:0) + Coenzyme A; catalysed by 1-Acyl-sn-glycerol-3-phosphate acyltransferase epsilon
4. Cytidine triphosphate + PA(a-13:0/i-16:0) => Pyrophosphate + CDP-DG(a-13:0/i-16:0); catalysed by Phosphatidate cytidylyltransferase 2
5. CDP-DG(a-13:0/i-16:0) + Glycerol 3-phosphate => PGP(a-13:0/i-16:0) + Cytidine monophosphate; catalysed by CDP-diacylglycerol--glycerol-3-phosphate 3-phosphatidyltransferase, mitochondrial

Proteins
Glycerol-3-phosphate dehydrogenase [NAD(+)], cytoplasmic (Gpd1, P13707); Glycerol-3-phosphate dehydrogenase [NAD(+)], cytoplasmic (Gpd1, Q5DTS5); 1-Acyl-sn-glycerol-3-phosphate acyltransferase epsilon (Agpat5, Q9D1E8); 1-acyl-sn-glycerol-3-phosphate acyltransferase epsilon (Agpat5, Q8CGN6); Phosphatidate cytidylyltransferase 2 (Cds2, Q99L43); Phosphatidate cytidylyltransferase 2 (Cds2, Q6NSU1); CDP-diacylglycerol--glycerol-3-phosphate 3-phosphatidyltransferase, mitochondrial (Pgs1, Q8BHF7); CDP-diacylglycerol--glycerol-3-phosphate 3-phosphatidyltransferase, mitochondrial (Pgs1, Q8R4R7); Phosphatidylglycerophosphatase and protein-tyrosine phosphatase 1 (Ptpmt1, Q66GT5); Phosphatidylglycerophosphatase and protein-tyrosine phosphatase 1 (Ptpmt1, Q9D622); Glycerol-3-phosphate acyltransferase; Cardiolipin synthase

Genes in the diagram
Gpam, Crls1

Metabolites
Anteisotridecanoyl-CoA; CDP-DG(a-13:0/i-16:0); Coenzyme A; Cytidine monophosphate; Cytidine triphosphate; Dihydroxyacetone phosphate; Glycerol 3-phosphate; Hydrogen Ion; Isohexadecanoyl-CoA; LysoPA(a-13:0/0:0); NAD; NADH; PA(a-13:0/i-16:0); PG(16:0/16:0); PGP(a-13:0/i-16:0); Phosphate; Pyrophosphate; Water

References
PMID 3027100, PMID 3755721, PMID 3015943, PMID 1721057, PMID 16682971, PMID 16141072